A KEGG organism pathway
Organism: Azospirillum humicireducens (Prokaryotes > Bacteria > Alphaproteobacteria > Azospirillum) (part 9 of 10)
Derived from the reference map by orthology, which does not show that the pathway is active here.

[Further reactions]
4-Guanidinobutanamide <=> 4-Guanidinobutanoate. 4-Guanidinobutanamide + H2O <=> 4-Guanidinobutanoate + Ammonia (R03180, EC 3.5.1.4). Catalysed by amidase: A6A40_22755, A6A40_29620, A6A40_29800, A6A40_29865.
D-Arginine <=> 5-Guanidino-2-oxopentanoate. D-Arginine + 2-Oxo acid <=> 5-Guanidino-2-oxopentanoate + D-Amino acid (R02924, EC 2.6.1.21). Catalysed by D-alanine transaminase: A6A40_16655.
L-Arginine <=> Octopine. Octopine + H2O + Acceptor <=> L-Arginine + Pyruvate + Reduced acceptor (R12707). Catalysed by octopine oxidase subunit A: A6A40_17560; octopine oxidase subunit B: A6A40_17550.
Indole <=> L-Tryptophan. L-Serine + Indole <=> L-Tryptophan + H2O (R00674, EC 4.2.1.20). Catalysed by tryptophan synthase alpha chain: A6A40_11715; tryptophan synthase beta chain: trpB.
3-Dehydroshikimate <=> Shikimate. Shikimate + NAD+ <=> 3-Dehydroshikimate + NADH + H+ (R06847, EC 1.1.1.24). Catalysed by quinate/shikimate dehydrogenase (NAD+): A6A40_19095.
Pyridoxal phosphate <=> Pyridoxamine phosphate. Pyridoxamine phosphate + H2O + Oxygen <=> Pyridoxal phosphate + Ammonia + Hydrogen peroxide (R00277, EC 1.4.3.5). Catalysed by pyridoxamine 5'-phosphate oxidase: pdxH.
Pyridoxamine phosphate <=> Pyridoxamine. ATP + Pyridoxamine <=> ADP + Pyridoxamine phosphate (R02493, EC 2.7.1.35). Catalysed by pyridoxine kinase: A6A40_03005.
D-Gluconic acid <=> 6-Phospho-D-gluconate. ATP + D-Gluconic acid <=> ADP + 6-Phospho-D-gluconate (R01737, EC 2.7.1.12). Catalysed by gluconokinase: A6A40_24280.
2-Dehydro-3-deoxy-D-gluconate <=> (4S)-4,6-Dihydroxy-2,5-dioxohexanoate. 2-Dehydro-3-deoxy-D-gluconate + NAD+ <=> (4S)-4,6-Dihydroxy-2,5-dioxohexanoate + NADH + H+ (R01542, EC 1.1.1.127). Catalysed by 2-dehydro-3-deoxy-D-gluconate 5-dehydrogenase: kduD (A6A40_15465), kduD (A6A40_24815).
O-Phospho-L-serine <=> L-Cysteine. O-Phospho-L-serine + Hydrogen sulfide <=> L-Cysteine + Orthophosphate (R07274, EC 2.5.1.47). Catalysed by cysteine synthase: A6A40_04480, A6A40_06700, cysK, A6A40_22725.
Thiamine <=> 5-(2-Hydroxyethyl)-4-methylthiazole + 4-Amino-5-hydroxymethyl-2-methylpyrimidine. Thiamine + H2O <=> 4-Amino-5-hydroxymethyl-2-methylpyrimidine + 5-(2-Hydroxyethyl)-4-methylthiazole + H+ (R02133, EC 3.5.99.2). Catalysed by thiaminase (transcriptional activator TenA): tenA (A6A40_27200).
4-Amino-5-aminomethyl-2-methylpyrimidine <=> 4-Amino-5-hydroxymethyl-2-methylpyrimidine. 4-Amino-5-aminomethyl-2-methylpyrimidine + H2O <=> 4-Amino-5-hydroxymethyl-2-methylpyrimidine + Ammonia (R09993, EC 3.5.99.2). Catalysed by thiaminase (transcriptional activator TenA): tenA.
Tryptamine <=> Indole-3-acetaldehyde. Tryptamine + H2O + Oxygen <=> Indole-3-acetaldehyde + Ammonia + Hydrogen peroxide (R02173, EC 1.4.3.4). Catalysed by monoamine oxidase: A6A40_22745.
Thymine <=> Thymidine. Thymidine + Orthophosphate <=> Thymine + 2-Deoxy-D-ribose 1-phosphate (R01570, EC 2.4.2.4). Catalysed by thymidine phosphorylase: deoA (A6A40_20810), A6A40_26325.
dTTP <=> dTMP. dTTP + H2O <=> dTMP + Diphosphate (R11323, EC 3.6.1.9, 3.6.1.-). Catalysed by nucleoside triphosphate diphosphatase: A6A40_29005; nucleoside triphosphate pyrophosphatase: A6A40_12165, maf.
Thymidine <=> dTMP. dTMP + H2O <=> Thymidine + Orthophosphate (R01569, EC 3.1.3.5, 3.1.3.89). Catalysed by 5'/3'-nucleotidase: A6A40_04950; 5'-nucleotidase: A6A40_16420; 5'-nucleotidase / UDP-sugar diphosphatase: A6A40_29310.
3-Hydroxypimeloyl-CoA <=> 3-Oxopimeloyl-CoA. 3-Hydroxypimeloyl-CoA + NAD+ <=> 3-Oxopimeloyl-CoA + NADH + H+ (R05305, EC 1.1.1.35). Catalysed by 3-hydroxyacyl-CoA dehydrogenase: A6A40_27705, A6A40_28570.
3-Oxopimeloyl-CoA <=> Glutaryl-CoA. 3-Oxopimeloyl-CoA + CoA <=> Glutaryl-CoA + Acetyl-CoA (R05586, EC 2.3.1.16). Catalysed by acetyl-CoA acyltransferase: A6A40_27710.
Biotin <=> Biotinyl-5'-AMP. ATP + Biotin <=> Diphosphate + Biotinyl-5'-AMP (R01074, EC 6.3.4.15). Catalysed by BirA family transcriptional regulator, biotin operon repressor / biotin---[acetyl-CoA-carboxylase] ligase: A6A40_08525.
Biotinyl-5'-AMP <=> Holo-[carboxylase]. Biotinyl-5'-AMP + Apo-[carboxylase] <=> AMP + Holo-[carboxylase] (R05145, EC 6.3.4.15). Catalysed by BirA family transcriptional regulator, biotin operon repressor / biotin---[acetyl-CoA-carboxylase] ligase: A6A40_08525.
(S)-Allantoin <=> (R)(-)-Allantoin (R03925, EC 5.1.99.3). Catalysed by allantoin racemase: A6A40_15565.
Allantoate <=> (S)-Ureidoglycine. Allantoate + H2O <=> (S)-Ureidoglycine + Ammonia + CO2 (R02423, EC 3.5.3.9). Catalysed by allantoate deiminase: A6A40_13970.
Urea <=> HCO3-. Urea + 2 H2O <=> HCO3- + 2 Ammonia (R13420, EC 3.5.1.5). Catalysed by urease subunit alpha: ureC (A6A40_08795); urease subunit beta: A6A40_08800; urease subunit gamma: A6A40_08805.
HCO3- <=> CO2. HCO3- + H+ <=> CO2 + H2O (R10092, EC 4.2.1.1). Catalysed by carbonic anhydrase: A6A40_06035.
alpha-Maltose 1-phosphate <=> Amylose. alpha-Maltose 1-phosphate + Amylose(n) <=> Orthophosphate + Amylose(n+2) (R09994, EC 2.4.99.16). Catalysed by starch synthase (maltosyl-transferring): A6A40_29680.
Starch <=> Dextrin. Starch <=> Dextrin + Maltose (R02112, EC 3.2.1.1). Catalysed by maltose alpha-D-glucosyltransferase / alpha-amylase: treS (A6A40_19395).
Maltodextrin <=> Maltose. Maltodextrin + H2O <=> Maltose (R11262, EC 3.2.1.1). Catalysed by maltose alpha-D-glucosyltransferase / alpha-amylase: treS.
Maltose <=> D-Glucose. Maltose + H2O <=> 2 D-Glucose (R00028, EC 3.2.1.20). Catalysed by alpha-glucosidase: A6A40_20410, A6A40_22810.
Maltose <=> alpha,alpha-Trehalose (R01557, EC 5.4.99.16). Catalysed by maltose alpha-D-glucosyltransferase / alpha-amylase: treS.
Maltose <=> D-Glucose. Amylose + n D-Glucose <=> n Maltose (R05196, EC 2.4.1.25). Catalysed by 4-alpha-glucanotransferase: malQ.
4a-Hydroxytetrahydrobiopterin <=> Dihydrobiopterin. 4a-Hydroxytetrahydrobiopterin <=> Dihydrobiopterin + H2O (R04734, EC 4.2.1.96). Catalysed by 4a-hydroxytetrahydrobiopterin dehydratase: A6A40_02810, A6A40_11580.
Tetrahydrobiopterin <=> 7,8-Dihydrobiopterin. Tetrahydrobiopterin + NADP+ <=> 7,8-Dihydrobiopterin + NADPH + H+ (R11765, EC 1.5.1.3). Catalysed by dihydrofolate reductase: A6A40_12095.
L-Ornithine <=> L-Proline. L-Ornithine <=> L-Proline + Ammonia (R00671, EC 4.3.1.12). Catalysed by ornithine cyclodeaminase: A6A40_15360.
Naringenin <=> Naringenin 7-O-beta-D-glucoside. Naringenin 7-O-beta-D-glucoside + H2O <=> Naringenin + beta-D-Glucose (R13081, EC 3.2.1.21). Catalysed by beta-glucosidase: A6A40_13925, A6A40_14025, A6A40_27110, A6A40_27955.
Tyramine <=> 4-Hydroxyphenylacetaldehyde. Tyramine + H2O + Oxygen <=> 4-Hydroxyphenylacetaldehyde + Ammonia + Hydrogen peroxide (R02382, EC 1.4.3.4, 1.4.3.-). Catalysed by monoamine oxidase: A6A40_22745; tyramine oxidase subunit B: A6A40_29780.
(S)-3-Sulfolactate <=> 3-Sulfopyruvate. (S)-3-Sulfolactate + NAD+ <=> 3-Sulfopyruvate + NADH + H+ (R05693, EC 1.1.1.310). Catalysed by (S)-sulfolactate dehydrogenase: A6A40_01385.
(S)-4-Hydroxymandelonitrile <=> Dhurrin. Dhurrin + H2O <=> (S)-4-Hydroxymandelonitrile + beta-D-Glucose (R10035, EC 3.2.1.21). Catalysed by beta-glucosidase: A6A40_13925, A6A40_14025, A6A40_27110, A6A40_27955.
Reduced FMN <=> FMN. Reduced FMN + NADP+ <=> FMN + NADPH + H+ (R05706, EC 1.5.1.38). Catalysed by FMN reductase: msuE.
Reduced FMN <=> Dimethylbenzimidazole. Reduced FMN + Oxygen <=> Dimethylbenzimidazole + D-Erythrose 4-phosphate + H2O (R09083, EC 1.13.11.79). Catalysed by 5,6-dimethylbenzimidazole synthase: bluB (A6A40_26580).
Reduced FMN <=> Prenylated FMNH2. Dimethylallyl phosphate + Reduced FMN <=> Prenylated FMNH2 + Orthophosphate (R11225, EC 2.5.1.129). Catalysed by flavin prenyltransferase: A6A40_06030.
S-(Hydroxymethyl)glutathione <=> S-Formylglutathione. S-(Hydroxymethyl)glutathione + NAD+ <=> S-Formylglutathione + NADH + H+ (R06983, EC 1.1.1.284). Catalysed by S-(hydroxymethyl)glutathione dehydrogenase / alcohol dehydrogenase: A6A40_29395.
S-Formylglutathione <=> Formate. S-Formylglutathione + H2O <=> Formate + Glutathione (R00527, EC 3.1.2.12). Catalysed by S-formylglutathione hydrolase: fghA (A6A40_29390).
5,6,7,8-Tetrahydromethanopterin + Formaldehyde <=> 5,10-Methylenetetrahydromethanopterin. 5,6,7,8-Tetrahydromethanopterin + Formaldehyde <=> 5,10-Methylenetetrahydromethanopterin + H2O (R08058, EC 4.2.1.147). Catalysed by 5,6,7,8-tetrahydromethanopterin hydro-lyase: fae (A6A40_18360), fae (A6A40_18455), fae (A6A40_28865).
Trimethylamine <=> Trimethylamine N-oxide. Trimethylamine + 2 Ferricytochrome c + H2O <=> Trimethylamine N-oxide + 2 Ferrocytochrome c + 2 H+ (R02560, EC 1.7.2.3). Catalysed by trimethylamine-N-oxide reductase (cytochrome c): A6A40_19010.
Molybdoenzyme molybdenum cofactor <=> Guanylyl molybdenum cofactor. Molybdoenzyme molybdenum cofactor + GTP <=> Guanylyl molybdenum cofactor + Diphosphate (R11581, EC 2.7.7.77). Catalysed by molybdenum cofactor guanylyltransferase: A6A40_02670.
Molybdoenzyme molybdenum cofactor <=> Cytidylyl molybdenum cofactor. Molybdoenzyme molybdenum cofactor + CTP <=> Cytidylyl molybdenum cofactor + Diphosphate (R11582, EC 2.7.7.76). Catalysed by molybdenum cofactor cytidylyltransferase: A6A40_29320.
Dopamine <=> 3,4-Dihydroxyphenylacetaldehyde. Dopamine + H2O + Oxygen <=> 3,4-Dihydroxyphenylacetaldehyde + Ammonia + Hydrogen peroxide (R04300, EC 1.4.3.4, 1.4.3.-). Catalysed by monoamine oxidase: A6A40_22745; tyramine oxidase subunit B: A6A40_29780.
3-Methoxytyramine <=> 3-Methoxy-4-hydroxyphenylacetaldehyde. 3-Methoxytyramine + H2O + Oxygen <=> 3-Methoxy-4-hydroxyphenylacetaldehyde + Hydrogen peroxide + Ammonia (R04890, EC 1.4.3.4). Catalysed by monoamine oxidase: A6A40_22745.
5-Oxoproline <=> L-Glutamate. ATP + 5-Oxoproline + 2 H2O <=> ADP + Orthophosphate + L-Glutamate (R00251, EC 3.5.2.9). Catalysed by 5-oxoprolinase (ATP-hydrolysing): A6A40_08185; 5-oxoprolinase (ATP-hydrolysing) subunit A: A6A40_22935, A6A40_28055.
Propanoate <=> Propanoyl-CoA. ATP + Propanoate + CoA <=> AMP + Diphosphate + Propanoyl-CoA (R00925, EC 6.2.1.1, 6.2.1.17). Catalysed by acetyl-CoA synthetase: acs, A6A40_20225, A6A40_22105; propionyl-CoA synthetase: prpE (A6A40_08630).
Propanoate <=> Propanoyl phosphate. ATP + Propanoate <=> ADP + Propanoyl phosphate (R01353, EC 2.7.2.1). Catalysed by acetate kinase: A6A40_02535.
D-Tagatose 6-phosphate <=> D-Tagatose 1,6-bisphosphate. D-Tagatose 6-phosphate + ATP <=> D-Tagatose 1,6-bisphosphate + ADP (R03236, EC 2.7.1.11). Catalysed by ATP-dependent phosphofructokinase / diphosphate-dependent phosphofructokinase: A6A40_06060.
myo-Inositol 4-phosphate <=> myo-Inositol. myo-Inositol 4-phosphate + H2O <=> myo-Inositol + Orthophosphate (R01186, EC 3.1.3.25). Catalysed by myo-inositol-1(or 4)-monophosphatase: A6A40_03300.
Agmatine <=> N-Carbamoylputrescine. Agmatine + H2O <=> N-Carbamoylputrescine + Ammonia (R01416, EC 3.5.3.12). Catalysed by agmatine deiminase: A6A40_27555.
N-Carbamoylputrescine <=> Putrescine. N-Carbamoylputrescine + H2O <=> Putrescine + CO2 + Ammonia (R01152, EC 3.5.1.53). Catalysed by N-carbamoylputrescine amidase: aguB (A6A40_05795).
4-Aminobutyraldehyde <=> 4-Aminobutanoate. 4-Aminobutyraldehyde + NADP+ + H2O <=> 4-Aminobutanoate + NADPH + H+ (R01986, EC 1.2.1.3). Catalysed by aldehyde dehydrogenase (NAD+): A6A40_18605, A6A40_22765.
4-Aminobutyraldehyde <=> 4-Aminobutanoate. 4-Aminobutyraldehyde + NAD+ + H2O <=> 4-Aminobutanoate + NADH + H+ (R02549, EC 1.2.1.3). Catalysed by aldehyde dehydrogenase (NAD+): A6A40_18605, A6A40_22765.
L-Noradrenaline <=> 3,4-Dihydroxymandelaldehyde. L-Noradrenaline + H2O + Oxygen <=> 3,4-Dihydroxymandelaldehyde + Ammonia + Hydrogen peroxide (R02532, EC 1.4.3.4). Catalysed by monoamine oxidase: A6A40_22745.
3,4-Dihydroxymandelaldehyde <=> L-Adrenaline. L-Adrenaline + H2O + Oxygen <=> 3,4-Dihydroxymandelaldehyde + Methylamine + Hydrogen peroxide (R02919, EC 1.4.3.4). Catalysed by monoamine oxidase: A6A40_22745.
L-Metanephrine <=> 3-Methoxy-4-hydroxyphenylglycolaldehyde. L-Metanephrine + H2O + Oxygen <=> 3-Methoxy-4-hydroxyphenylglycolaldehyde + Hydrogen peroxide + Methylamine (R04894, EC 1.4.3.4). Catalysed by monoamine oxidase: A6A40_22745.
3,4-Dihydroxymandelaldehyde <=> 3,4-Dihydroxyphenylethyleneglycol. 3,4-Dihydroxyphenylethyleneglycol + NAD+ <=> 3,4-Dihydroxymandelaldehyde + NADH + H+ (R04880, EC 1.1.1.1). Catalysed by alcohol dehydrogenase: A6A40_27790; S-(hydroxymethyl)glutathione dehydrogenase / alcohol dehydrogenase: A6A40_29395; acetaldehyde dehydrogenase / alcohol dehydrogenase: A6A40_21860.
L-Normetanephrine <=> 3-Methoxy-4-hydroxyphenylglycolaldehyde. L-Normetanephrine + H2O + Oxygen <=> 3-Methoxy-4-hydroxyphenylglycolaldehyde + Ammonia + Hydrogen peroxide (R04893, EC 1.4.3.4). Catalysed by monoamine oxidase: A6A40_22745.
Creatinine <=> Creatine. Creatinine + H2O <=> Creatine (R01884, EC 3.5.2.10). Catalysed by creatinine amidohydrolase: A6A40_12540.
Creatinine <=> N-Methylhydantoin. Creatinine + H2O <=> N-Methylhydantoin + Ammonia (R02922, EC 3.5.4.21). Catalysed by cytosine/creatinine deaminase: A6A40_21335.
N-Methylhydantoin <=> N-Carbamoylsarcosine. ATP + N-Methylhydantoin + 2 H2O <=> ADP + Orthophosphate + N-Carbamoylsarcosine (R03187, EC 3.5.2.14). Catalysed by N-methylhydantoinase A: A6A40_18570, A6A40_21920; N-methylhydantoinase B: A6A40_18565, A6A40_21915.
L-Glutamate 5-semialdehyde <=> L-Glutamate. L-Glutamate 5-semialdehyde + NAD+ + H2O <=> L-Glutamate + NADH + H+ (R00245, EC 1.2.1.88). Catalysed by RHH-type transcriptional regulator, proline utilization regulon repressor / proline dehydrogenase / delta 1-pyrroline-5-carboxylate dehydrogenase: putA.
3'-Phosphoadenylyl sulfate <=> Adenylyl sulfate. 3'-Phosphoadenylyl sulfate + H2O <=> Adenylyl sulfate + Orthophosphate (R00508, EC 3.1.3.7). Catalysed by 3'(2'), 5'-bisphosphate nucleotidase: cysQ (A6A40_05355).
Parapyruvate <=> Pyruvate. Parapyruvate <=> 2 Pyruvate (R00008, EC 4.1.3.17). Catalysed by 4-hydroxy-4-methyl-2-oxoglutarate aldolase: A6A40_01390, A6A40_09345.
D-Galactose <=> D-Galactono-1,4-lactone. D-Galactose + NAD+ <=> D-Galactono-1,4-lactone + NADH + H+ (R01094, EC 1.1.1.48). Catalysed by D-galactose 1-dehydrogenase: A6A40_14260.
D-Galactose <=> D-Galactono-1,4-lactone. D-Galactose + NADP+ <=> D-Galactono-1,4-lactone + NADPH + H+ (R01097, EC 1.1.1.48). Catalysed by D-galactose 1-dehydrogenase: A6A40_14260.
sn-Glycerol 3-phosphate <=> Glycerone phosphate. sn-Glycerol 3-phosphate + NAD+ <=> Glycerone phosphate + NADH + H+ (R00842, EC 1.1.1.94). Catalysed by glycerol-3-phosphate dehydrogenase (NAD(P)+): A6A40_01015.
sn-Glycerol 3-phosphate <=> Glycerone phosphate. sn-Glycerol 3-phosphate + NADP+ <=> Glycerone phosphate + NADPH + H+ (R00844, EC 1.1.1.94). Catalysed by glycerol-3-phosphate dehydrogenase (NAD(P)+): A6A40_01015.
sn-Glycerol 3-phosphate <=> Glycerol. ATP + Glycerol <=> ADP + sn-Glycerol 3-phosphate (R00847, EC 2.7.1.30). Catalysed by glycerol kinase: glpK (A6A40_13415).
sn-Glycerol 3-phosphate <=> Glycerone phosphate. sn-Glycerol 3-phosphate + FAD <=> Glycerone phosphate + FADH2 (R00848, EC 1.1.5.3). Catalysed by glycerol-3-phosphate dehydrogenase: A6A40_13450.
sn-Glycerol 3-phosphate <=> 1-Acyl-sn-glycerol 3-phosphate. Acyl phosphate + sn-Glycerol 3-phosphate <=> 1-Acyl-sn-glycerol 3-phosphate + Orthophosphate (R12241, EC 2.3.1.275). Catalysed by acyl phosphate:glycerol-3-phosphate acyltransferase: plsY (A6A40_05505).
1,2-Diacyl-sn-glycerol <=> Phosphatidate. ATP + 1,2-Diacyl-sn-glycerol <=> ADP + Phosphatidate (R02240, EC 2.7.1.107). Catalysed by diacylglycerol kinase (ATP): A6A40_02120.
N-Acetyl-D-glucosamine 6-phosphate <=> D-Glucosamine 6-phosphate. N-Acetyl-D-glucosamine 6-phosphate + H2O <=> D-Glucosamine 6-phosphate + Acetate (R02059, EC 3.5.1.25). Catalysed by N-acetylglucosamine-6-phosphate deacetylase: nagA (A6A40_15610).
N-Acetyl-D-glucosamine 6-phosphate <=> N-Acetylmuramic acid 6-phosphate. (R)-Lactate + N-Acetyl-D-glucosamine 6-phosphate <=> N-Acetylmuramic acid 6-phosphate + H2O (R08555, EC 4.2.1.126). Catalysed by N-acetylmuramic acid 6-phosphate etherase: A6A40_15595.
3-(Methylthio)propanoate <=> 1,2-Dihydroxy-5-(methylthio)pent-1-en-3-one. 1,2-Dihydroxy-5-(methylthio)pent-1-en-3-one + Oxygen <=> 3-(Methylthio)propanoate + Formate + CO (R07363, EC 1.13.11.53). Catalysed by 1,2-dihydroxy-3-keto-5-methylthiopentene dioxygenase: A6A40_04935.
1-Aminocyclopropane-1-carboxylate <=> 2-Oxobutanoate. 1-Aminocyclopropane-1-carboxylate + H2O <=> 2-Oxobutanoate + Ammonia (R00997, EC 3.5.99.7). Catalysed by 1-aminocyclopropane-1-carboxylate deaminase: A6A40_15535.
5-Dehydro-4-deoxy-D-glucuronate <=> (4S)-4,6-Dihydroxy-2,5-dioxohexanoate (R04383, EC 5.3.1.17). Catalysed by 4-deoxy-L-threo-5-hexosulose-uronate ketol-isomerase: A6A40_15470, A6A40_24810.
4-Deoxy-L-threo-hex-4-enopyranuronate <=> 5-Dehydro-4-deoxy-D-glucuronate (R13196, EC 4.2.99.25). Catalysed by unsaturated pyranuronate lyase: A6A40_24820.
Phosphatidylethanolamine <=> Phosphatidate. Phosphatidylethanolamine + H2O <=> Ethanolamine + Phosphatidate (R02051, EC 3.1.4.4). Catalysed by phospholipase D1/2: A6A40_26975.
Ethanolamine <=> Acetaldehyde. Ethanolamine <=> Acetaldehyde + Ammonia (R00749, EC 4.3.1.7). Catalysed by ethanolamine ammonia-lyase large subunit: A6A40_26950; ethanolamine ammonia-lyase small subunit: A6A40_26955.
CDP-diacylglycerol <=> Phosphatidylglycerophosphate. CDP-diacylglycerol + sn-Glycerol 3-phosphate <=> CMP + Phosphatidylglycerophosphate (R01801, EC 2.7.8.5). Catalysed by CDP-diacylglycerol---glycerol-3-phosphate 3-phosphatidyltransferase: pgsA (A6A40_05420).
CDP-diacylglycerol + Phosphatidylglycerol <=> Cardiolipin. Phosphatidylglycerol + CDP-diacylglycerol <=> Cardiolipin + CMP (R02030, EC 2.7.8.41). Catalysed by cardiolipin synthase (CMP-forming): A6A40_05880.
D-Glucose 6-phosphate <=> D-Glucose. ATP + D-Glucose <=> ADP + D-Glucose 6-phosphate (R00299, EC 2.7.1.2). Catalysed by glucokinase: A6A40_00645.
D-Glucose 6-phosphate <=> D-Fructose 6-phosphate (R00771, EC 5.3.1.9). Catalysed by glucose-6-phosphate isomerase: A6A40_02550.
D-Ornithine <=> 5-Amino-2-oxopentanoic acid. D-Ornithine + 2-Oxo acid <=> 5-Amino-2-oxopentanoic acid + D-Amino acid (R02459, EC 2.6.1.21). Catalysed by D-alanine transaminase: A6A40_16655.
Glutathione <=> Cys-Gly. Glutathione + H2O <=> Cys-Gly + L-Glutamate (R00494, EC 3.4.19.13). Catalysed by gamma-glutamyltranspeptidase / glutathione hydrolase: A6A40_09695, ggt (A6A40_27435).
Cys-Gly <=> Glycine + L-Cysteine. Cys-Gly + H2O <=> L-Cysteine + Glycine (R00899, EC 3.4.11.1, 3.4.11.2). Catalysed by leucyl aminopeptidase: A6A40_07845, A6A40_11545; aminopeptidase N: A6A40_07810, A6A40_18120.
Glutathione <=> (5-L-Glutamyl)-L-amino acid. Glutathione + L-Amino acid <=> Cys-Gly + (5-L-Glutamyl)-L-amino acid (R01262, EC 2.3.2.2). Catalysed by gamma-glutamyltranspeptidase / glutathione hydrolase: A6A40_09695, ggt.
Glutathione <=> R-S-Glutathione. RX + Glutathione <=> Halide + R-S-Glutathione (R03522, EC 2.5.1.18). Catalysed by glutathione S-transferase: A6A40_10315, A6A40_10515, A6A40_11530, A6A40_13035, A6A40_13955, A6A40_19465, A6A40_22065, A6A40_24830.
R-S-Glutathione <=> R-S-Cysteinylglycine. R-S-Glutathione + H2O <=> R-S-Cysteinylglycine + L-Glutamate (R03916, EC 2.3.2.2). Catalysed by gamma-glutamyltranspeptidase / glutathione hydrolase: A6A40_09695, ggt.
R-S-Cysteinylglycine <=> S-Substituted L-cysteine. R-S-Cysteinylglycine + H2O <=> S-Substituted L-cysteine + Glycine (R04951, EC 3.4.11.1, 3.4.11.2). Catalysed by leucyl aminopeptidase: A6A40_07845, A6A40_11545; aminopeptidase N: A6A40_07810, A6A40_18120.
Glutathione disulfide <=> Glutathione. 2 Glutathione + NADP+ <=> Glutathione disulfide + NADPH + H+ (R00115, EC 1.8.1.7). Catalysed by glutathione reductase (NADPH): gor (A6A40_20825).
Glutathione <=> 5-Oxoproline + Cys-Gly. Glutathione <=> Cys-Gly + 5-Oxoproline (R11861, EC 4.3.2.7). Catalysed by glutathione-specific gamma-glutamylcyclotransferase: A6A40_07820.
Glutathione disulfide <=> Glutathione. Hydrogen peroxide + 2 Glutathione <=> Glutathione disulfide + 2 H2O (R00274, EC 1.11.1.9). Catalysed by glutathione peroxidase: A6A40_12635.
Glutathione disulfide <=> Glutathione. 2 Glutathione + ROOH <=> Glutathione disulfide + H2O + ROH (R12578, EC 1.11.1.27). Catalysed by glutaredoxin/glutathione-dependent peroxiredoxin: A6A40_05375.
L-Fuculose 1-phosphate <=> Glycerone phosphate. L-Fuculose 1-phosphate <=> Glycerone phosphate + (S)-Lactaldehyde (R02262, EC 4.1.2.17). Catalysed by L-fuculose-phosphate aldolase: A6A40_02715.
L-Fucose <=> L-Fucono-1,5-lactone. L-Fucose + NAD+ <=> L-Fucono-1,5-lactone + NADH + H+ (R08926, EC 1.1.1.122). Catalysed by D-threo-aldose 1-dehydrogenase: A6A40_17120.
Nitroalkane <=> Nitrite. Ethylnitronate + Oxygen + Reduced FMN <=> Acetaldehyde + Nitrite + FMN + H2O (R00025, EC 1.13.12.16). Catalysed by nitronate monooxygenase: A6A40_03155.
Peptide <=> L-Proline. Peptide + H2O <=> L-Proline + Peptide (R00135, EC 3.4.11.5). Catalysed by proline iminopeptidase: pip (A6A40_14580).
(R)-Malate <=> Pyruvate. (R)-Malate + NAD+ <=> Pyruvate + CO2 + NADH + H+ (R00215, EC 1.1.1.83). Catalysed by tartrate dehydrogenase/decarboxylase / D-malate dehydrogenase: A6A40_18610.
4-Carboxy-4-hydroxy-2-oxoadipate <=> Oxaloacetate. 4-Carboxy-4-hydroxy-2-oxoadipate <=> Oxaloacetate + Pyruvate (R00350, EC 4.1.3.17). Catalysed by 4-hydroxy-4-methyl-2-oxoglutarate aldolase: A6A40_01390, A6A40_09345.
4-Hydroxy-2-oxoglutarate <=> Glyoxylate. 4-Hydroxy-2-oxoglutarate <=> Pyruvate + Glyoxylate (R00470, EC 4.1.3.42). Catalysed by 2-dehydro-3-deoxyphosphogluconate aldolase / (4S)-4-hydroxy-2-oxoglutarate aldolase: A6A40_13240.
L-Asparagine <=> L-Aspartate. L-Asparagine + H2O <=> L-Aspartate + Ammonia (R00485, EC 3.5.1.1). Catalysed by L-asparaginase: A6A40_00425, A6A40_15205; L-asparaginase / beta-aspartyl-peptidase: A6A40_16620.
L-Asparagine <=> L-Aspartate. ATP + L-Aspartate + L-Glutamine + H2O <=> AMP + Diphosphate + L-Asparagine + L-Glutamate (R00578, EC 6.3.5.4). Catalysed by asparagine synthase (glutamine-hydrolysing): A6A40_16335, asnB (A6A40_20635).
ITP <=> IMP. ITP + H2O <=> IMP + Diphosphate (R00720, EC 3.6.1.66). Catalysed by XTP/dITP diphosphohydrolase: rdgB; nucleoside triphosphate diphosphatase: A6A40_29005.
ITP <=> IDP. ATP + IDP <=> ADP + ITP (R00722, EC 2.7.4.6). Catalysed by nucleoside-diphosphate kinase: A6A40_04170.
Ethanol <=> Acetaldehyde. Ethanol + NAD+ <=> Acetaldehyde + NADH + H+ (R00754, EC 1.1.1.1). Catalysed by alcohol dehydrogenase: A6A40_27790; S-(hydroxymethyl)glutathione dehydrogenase / alcohol dehydrogenase: A6A40_29395; acetaldehyde dehydrogenase / alcohol dehydrogenase: A6A40_21860; alcohol / (R,R)-butanediol / aldehyde dehydrogenase: A6A40_21240.
D-Ribose <=> D-Ribose 5-phosphate. ATP + D-Ribose <=> ADP + D-Ribose 5-phosphate (R01051, EC 2.7.1.15). Catalysed by ribokinase: rbsK (A6A40_23130), A6A40_24435.
ADP-ribose <=> D-Ribose 5-phosphate. ADP-ribose + H2O <=> AMP + D-Ribose 5-phosphate (R01054, EC 3.6.1.13, 3.6.1.-). Catalysed by ADP-ribose diphosphatase: A6A40_05925, nudF (A6A40_06695), A6A40_10050, A6A40_23960.
Butanal <=> Butanoyl-CoA. Butanal + CoA + NAD+ <=> Butanoyl-CoA + NADH + H+ (R01172, EC 1.2.1.10). Catalysed by acetaldehyde dehydrogenase / alcohol dehydrogenase: A6A40_21860.
O-Acetyl-L-homoserine <=> L-Homocysteine. O-Acetyl-L-homoserine + Hydrogen sulfide <=> L-Homocysteine + Acetate (R01287, EC 2.5.1.49). Catalysed by O-acetylhomoserine (thiol)-lyase: A6A40_01980, A6A40_07485.
Phenyllactate <=> Phenylpyruvate. Phenyllactate + NAD+ <=> Phenylpyruvate + NADH + H+ (R01370, EC 1.1.1.237). Catalysed by hydroxycarboxylate dehydrogenase B: A6A40_15480.
Phenyllactate <=> Phenylpyruvate. Phenyllactate + NADP+ <=> Phenylpyruvate + NADPH + H+ (R01371, EC 1.1.1.237). Catalysed by hydroxycarboxylate dehydrogenase B: A6A40_15480.
Acyl-[acyl-carrier protein] <=> trans-2,3-Dehydroacyl-[acyl-carrier protein]. Acyl-[acyl-carrier protein] + NADP+ <=> trans-2,3-Dehydroacyl-[acyl-carrier protein] + NADPH + H+ (R01404, EC 1.3.1.10). Catalysed by enoyl-[acyl-carrier protein] reductase I: A6A40_03460, A6A40_08760.
5-Methylcytosine <=> Thymine. 5-Methylcytosine + H2O <=> Thymine + Ammonia (R01411, EC 3.5.4.1). Catalysed by cytosine/creatinine deaminase: A6A40_21335.
D-Xylonolactone <=> D-Xylonate. D-Xylonolactone + H2O <=> D-Xylonate (R02427, EC 3.1.1.110). Catalysed by xylono-1,5-lactonase: A6A40_14235.
D-Xylonate <=> 2-Dehydro-3-deoxy-D-xylonate. D-Xylonate <=> 2-Dehydro-3-deoxy-D-xylonate + H2O (R02429, EC 4.2.1.82). Catalysed by xylonate dehydratase: A6A40_14265.
D-Xylose <=> D-Xylulose (R01432, EC 5.3.1.5). Catalysed by xylose isomerase: xylA.
Cob(I)alamin <=> Cobamide coenzyme. ATP + Cob(I)alamin <=> Triphosphate + Cobamide coenzyme (R01492, EC 2.5.1.17). Catalysed by cob(I)alamin adenosyltransferase: A6A40_13935; cob(I)alamin adenosyltransferase: cobO.
Deoxycytidine <=> dCMP. dCMP + H2O <=> Deoxycytidine + Orthophosphate (R01664, EC 3.1.3.5, 3.1.3.89). Catalysed by 5'/3'-nucleotidase: A6A40_04950; 5'-nucleotidase: A6A40_16420; 5'-nucleotidase / UDP-sugar diphosphatase: A6A40_29310.
Butanoic acid <=> Butanoyl-CoA. Butanoyl-CoA + Acetate <=> Butanoic acid + Acetyl-CoA (R01179, EC 2.8.3.8). Catalysed by acetate CoA/acetoacetate CoA-transferase alpha subunit: A6A40_22155, A6A40_26170; acetate CoA/acetoacetate CoA-transferase beta subunit: A6A40_22150, A6A40_26175.
Pyridoxal <=> Pyridoxamine. Pyridoxamine + H2O + Oxygen <=> Pyridoxal + Ammonia + Hydrogen peroxide (R01710, EC 1.4.3.5). Catalysed by pyridoxamine 5'-phosphate oxidase: pdxH.
Pyridoxal <=> Pyridoxine. Pyridoxine + Oxygen <=> Pyridoxal + Hydrogen peroxide (R01711, EC 1.4.3.5). Catalysed by pyridoxamine 5'-phosphate oxidase: pdxH.
(R)-S-Lactoylglutathione <=> (R)-Lactate. (R)-S-Lactoylglutathione + H2O <=> Glutathione + (R)-Lactate (R01736, EC 3.1.2.6). Catalysed by hydroxyacylglutathione hydrolase: gloB (A6A40_13540), A6A40_30120.
O-Acetyl-L-homoserine <=> L-Homoserine. Acetyl-CoA + L-Homoserine <=> CoA + O-Acetyl-L-homoserine (R01776, EC 2.3.1.31). Catalysed by homoserine O-acetyltransferase/O-succinyltransferase: A6A40_20140, A6A40_21360.
Quinate <=> 3-Dehydroquinate. Quinate + NAD+ <=> 3-Dehydroquinate + NADH + H+ (R01872, EC 1.1.1.24). Catalysed by quinate/shikimate dehydrogenase (NAD+): A6A40_19095.
O-Acetyl-L-homoserine <=> L-Homocysteine. O-Acetyl-L-homoserine + Thiosulfate + Thioredoxin + H+ <=> L-Homocysteine + Sulfite + Thioredoxin disulfide + Acetate (R02026). Catalysed by cystathionine gamma-synthase: A6A40_29360; O-acetylhomoserine (thiol)-lyase: A6A40_01980, A6A40_07485.
Imidazole-4-acetaldehyde <=> Imidazole-4-acetate. Imidazole-4-acetaldehyde + NAD+ + H2O <=> Imidazole-4-acetate + NADH + H+ (R04065, EC 1.2.1.3). Catalysed by aldehyde dehydrogenase (NAD+): A6A40_18605, A6A40_22765.
N-Methylhistamine <=> Methylimidazole acetaldehyde. N-Methylhistamine + H2O + Oxygen <=> Methylimidazole acetaldehyde + Ammonia + Hydrogen peroxide (R04674, EC 1.4.3.4). Catalysed by monoamine oxidase: A6A40_22745.
Mannitol <=> D-Mannitol 1-phosphate. D-Mannitol 1-phosphate + H2O <=> Mannitol + Orthophosphate (R02167, EC 3.1.3.22). Catalysed by mannitol-1-/sugar-/sorbitol-6-phosphatase: A6A40_15605.
Nicotinamide-beta-riboside <=> Nicotinamide. Nicotinamide-beta-riboside + Orthophosphate <=> Nicotinamide + alpha-D-Ribose 1-phosphate (R02294, EC 2.4.2.1). Catalysed by purine-nucleoside phosphorylase: A6A40_20800.
Nicotinamide-beta-riboside <=> Nicotinamide D-ribonucleotide. Nicotinamide D-ribonucleotide + H2O <=> Nicotinamide-beta-riboside + Orthophosphate (R02323, EC 3.1.3.5). Catalysed by 5'/3'-nucleotidase: A6A40_04950; 5'-nucleotidase / UDP-sugar diphosphatase: A6A40_29310.

The pathway described above: Metabolic pathways - Azospirillum humicireducens
KEGG pathway ahu01100
